# Xylene degradation - Citrobacter freundii complex sp. CFNIH3
KEGG pathway cfq00622
Organism: Citrobacter freundii complex sp. CFNIH3 (Prokaryotes > Bacteria > Enterobacteria > Citrobacter)
Genes are placed on KEGG's reference pathway by orthology. The organism may not use every step.
Class: Metabolism > Xenobiotics biodegradation and metabolism

## Reactions
* 2-Hydroxy-2,4-pentadienoate => 4-Hydroxy-2-oxopentanoate. 2-Hydroxy-2,4-pentadienoate + H2O <=> 4-Hydroxy-2-oxopentanoate (R02601, EC 4.2.1.80). Catalysed by 2-keto-4-pentenoate hydratase: C2U38_05260.
* 4-Hydroxy-2-oxopentanoate => Pyruvate + Acetaldehyde. Acetaldehyde + Pyruvate <=> 4-Hydroxy-2-oxopentanoate (R00750, EC 4.1.3.39). Catalysed by 4-hydroxy 2-oxovalerate aldolase: dmpG (C2U38_05270).
* Acetaldehyde <=> Acetyl-CoA. Acetaldehyde + CoA + NAD+ <=> Acetyl-CoA + NADH + H+ (R00228, EC 1.2.1.10). Catalysed by acetaldehyde dehydrogenase: C2U38_05265.
* 2-Hydroxy-5-methyl-cis,cis-muconate <=> 2-Oxo-5-methyl-cis-muconate (R05389, EC 5.3.2.6). Catalysed by 4-oxalocrotonate tautomerase: C2U38_11970, C2U38_12930.
